Galactose metabolism in Mycobacterium ulcerans
Subsystem of 1809.26 (emmamglass/ProbioticsAndWomensHealth), a genome-scale metabolic model of Mycobacterium ulcerans. It holds 8 reactions and 23 genes.
The model file names no subsystems; reactions are grouped by the subsystem or pathway that their identifiers have in BiGG, VMH, KEGG or MetaCyc, so a group may be only a fragment of its pathway.
Gene identifiers with a prefix, such as mcb:Mycch_2957, appear to be sequence matches in KEGG and can belong to other species.

- Dulcose + NAD <=> D-Tagatose + NADH + H+ in the cytosol. Galactitol:NAD+ 2-oxidoreductase (EC 1.1.1.16), encoded by mcb:Mycch_2957 or sphd:HY78_15500.
- Sucrose + H2O <=> D-Fructose + ALPHA-D-GLUCOSE in the cytosol. Sucrose Alpha-Glucohydrolase (EC 3.2.1.10, 3.2.1.20, 3.2.1.26), encoded by sna:Snas_3307 or mmi:MMAR_3822 or dco:SAMEA4475696_1400.
- beta-Lactose + H2O <=> beta D-Galactose + ALPHA-D-GLUCOSE in the cytosol. Lactose galactohydrolase (EC 3.2.1.108), encoded by alus:STSP2_02529 or mdu:MDUV_51600 or jag:GJA_582.
- UDP-glucose <=> UDP-galactose in the cytosol. 4-epimerase (EC 5.1.3.2), encoded by mul:MUL_4573 or mli:MULP_03302 or satk:SA2016_3119 or mul:MUL_2058 or mtu:Rv0806c or taz:TREAZ_1406 or malg:MALG_05076 or mes:Meso_0785 or hhsr:HSR6_0652 or mdn:JT25_008190 or mul:MUL_4210.
- D-Galactose 1-phosphate + UDP-glucose <=> UDP-galactose + Glucose-1-phosphate in the cytosol. UDPglucose:alpha-D-galactose-1-phosphate uridylyltransferase (EC 2.7.7.12), encoded by mul:MUL_0691.
- UDP-galactose <=> UDP-D-galacto-1,4-furanose in the cytosol. UDP-D-galactopyranose furanomutase (EC 5.4.99.9), encoded by mmae:MMARE11_51940.
- D-Tagatose 6-phosphate + ATP <=> D-Tagatose 1,6-biphosphate + ADP + H+ in the cytosol. ATP:D-tagatose-6-phosphate 1-phosphotransferase (EC 2.7.1.11, 2.7.1.144, 2.7.1.56), encoded by mli:MULP_01856.
- ATP + Galactose <=> ADP + H+ + D-Galactose 1-phosphate in the cytosol. ATP:D-galactose 1-phosphotransferase (EC 2.7.1.6), encoded by mul:MUL_0692.